One subsystem of Path2Models BMID000000142838, a genome-scale metabolic model of Neisseria meningitidis serogroup A (strain WUE 2594): 2 reactions and 1 gene.
The model assigns no subsystems; reactions are grouped by the KEGG pathway of their KEGG reaction, so a group may be only a fragment of its pathway. Arrows are two-way because the pipeline did not curate directions.

1. R07859, EC 3.1.1.4
   alpha-linolenate + 1-acylglycerophosphocholine ⇌ a 1,2-diacyl-sn-glycero-3-phosphocholine + H2O  (intracellular)
   Genes: NMAA_1476

2. R07860, EC 3.1.1.32
   2-acylglycerophosphocholine + alpha-linolenate ⇌ a 1,2-diacyl-sn-glycero-3-phosphocholine + H2O  (intracellular)
   Genes: NMAA_1476

Subsystem: alpha-Linolenic acid metabolism